D-sorbitol degradation I in an organism or community that the file does not name
Subsystem of GCA_000010425.1 (dienerlab/2026_strain_course), a genome-scale metabolic model of an organism or community that the file does not name. It holds 5 reactions and 2 genes.

reaction | equation | compartment | EC | gene rule | PMID
D-Glucitol:NAD+ 2-oxidoreductase | NAD + Sorbitol <=> H+ + NADH + D-Fructose | cytosol | 1.1.1.14 | AP009256_1_328 | -
ATP:D-fructose 6-phosphotransferase | ATP + D-Fructose => H+ + ADP + D-fructose-6-phosphate | cytosol | 2.7.1.1, 2.7.1.2 | AP009256_1_995 | -
ATP:D-fructose 6-phosphotransferase | ATP + D-Fructose => H+ + ADP + 6-O-phosphonato-beta-D-fructofuranose | cytosol | 2.7.1.1, 2.7.1.2 | AP009256_1_995 | -
L-iditol:NAD+ 2-oxidoreductase | NAD + L-Iditol <=> H+ + NADH + L-Sorbose | cytosol | 1.1.1.14 | AP009256_1_328 | -
ATP:D-fructose 6-phosphotransferase | ATP + FRUCTOSE => H+ + ADP + 6-O-phosphonato-beta-D-fructofuranose | cytosol | 2.7.1.1, 2.7.1.2 | AP009256_1_995 | -